Negativibacillus_faecipullorum_corn_gapFilled_adapted (ParkinsonLab/Chicken_microbiome): heterolactic fermentation
Organism: an organism or community that the file does not name
6 reactions and 6 genes.

reaction | equation | compartment | EC | gene rule | PMID
Glycerol:NAD+ oxidoreductase | NAD + Glycerol <-> H+ + NADH + D-Glyceraldehyde | cytosol | 1.1.1.21, 1.1.1.139 | k141_1216_320_1366 or k141_653_1017_2189 or k141_801_1166_1948 | -
D-Glyceraldehyde-3-phosphate:NAD+ oxidoreductase(phosphorylating) | Phosphate + NAD + Glyceraldehyde3-phosphate <-> H+ + NADH + 1,3-Bisphospho-D-glycerate | cytosol | 1.2.1.12 | k141_353_1151_2152 | -
ATP:3-phospho-D-glycerate 1-phosphotransferase | ATP + 3-Phosphoglycerate <-> ADP + 1,3-Bisphospho-D-glycerate | cytosol | 2.7.2.3 | k141_562_2342_1158 | -
D-Ribulose-5-phosphate 3-epimerase | D-Ribulose5-phosphate <-> D-Xylulose5-phosphate | cytosol | 5.1.3.1 | k141_552_2292_1657 | -
Propane-1,3-diol:NAD+ 1-oxidoreductase | H+ + NADH + Propanal <-> NAD + Optal | cytosol | 1.1.1.202 | k141_1216_320_1366 or k141_653_1017_2189 | -
Ribulose Phosphate 3 Epimerase | L-ribulose-5-phosphate <-> L-Xylulose 5-phosphate | cytosol | 5.1.3.1 | k141_552_2292_1657 | -

Genes: k141_1216_320_1366, k141_653_1017_2189, k141_801_1166_1948, k141_353_1151_2152, k141_562_2342_1158, k141_552_2292_1657